Transport in an organism or community that the file does not name
Subsystem of SRR9205698.asm1 (Gibbons-Lab/2021_microbiome_course_data), a genome-scale metabolic model of an organism or community that the file does not name. It holds 107 reactions and 55 genes.
The model file names no subsystems; reactions are grouped by the subsystem or pathway that their identifiers have in BiGG, VMH, KEGG or MetaCyc, so a group may be only a fragment of its pathway.

1. 3 methylbutanoic acid transport H symport
   3 methylbutanoic acid [cytosol] + H+ [cytosol] ⇌ 3 methylbutanoic acid [extracellular space] + H+ [extracellular space]

2. Trans-4-Hydroxy-L-proline transport (transport mechanism unknown - evidence from biolog data)
   Trans 4 Hydroxy L proline [extracellular space] ⇌ Trans 4 Hydroxy L proline [cytosol]

3. N-Acetyl-D-glucosamine transport via PEP:Pyr PTS
   N-Acetyl-D-glucosamine [extracellular space] + Phosphoenolpyruvate [cytosol] → N-Acetyl-D-glucosamine 6-phosphate [cytosol] + Pyruvate [cytosol]
   Genes: k141_39_62

4. Galactose transport via PTS
   D-Galactose [extracellular space] + Phosphoenolpyruvate [cytosol] ⇌ D-Galactose 6-phosphate [cytosol] + Pyruvate [cytosol]
   Genes: k141_39_62

5. L-alanine transport via ABC system
   L-Alanine [extracellular space] + ATP [cytosol] + H2O [cytosol] → ADP [cytosol] + L-Alanine [cytosol] + H+ [cytosol] + Phosphate [cytosol]
   Genes: k141_14_19 or k141_32_348 or k141_37_460

6. ARBT6Pt
   Arbutin 6-phosphate [extracellular space] ⇌ Arbutin 6-phosphate [cytosol]

7. Arbutin transport via PEPPyr PTS
   Arbutin [extracellular space] + Phosphoenolpyruvate [cytosol] → Arbutin 6-phosphate [cytosol] + Pyruvate [cytosol]
   Genes: k141_39_62

8. L-arabinose transport via proton symport
   L-Arabinose [extracellular space] + H+ [extracellular space] → L-Arabinose [cytosol] + H+ [cytosol]
   Genes: k141_32_59

9. L-aspartate transport via ABC system, EC 3.6.3.21
   L-Aspartate [extracellular space] + ATP [cytosol] + H2O [cytosol] → ADP [cytosol] + L-Aspartate [cytosol] + H+ [cytosol] + Phosphate [cytosol]
   Genes: k141_32_348 or k141_37_460 or k141_65_25

10. Calcium efflux  via ABC system, EC 3.6.3.8
   ATP [cytosol] + Calcium [cytosol] + H2O [cytosol] → ADP [cytosol] + Calcium [extracellular space] + H+ [cytosol] + Phosphate [cytosol]
   Genes: k141_1_214

11. Cadmium transport out via ABC system, EC 3.6.3.3, 3.6.3.46
   ATP [cytosol] + Cadmium [cytosol] + H2O [cytosol] → ADP [cytosol] + Cadmium [extracellular space] + H+ [cytosol] + Phosphate [cytosol]
   Genes: k141_17_93 or k141_32_52

12. Cadminum transport out via antiport
   Cadmium [cytosol] + H+ [extracellular space] + Potassium [extracellular space] → Cadmium [extracellular space] + H+ [cytosol] + Potassium [cytosol]
   Genes: k141_17_34

13. Choline transport via ABC system
   ATP [cytosol] + Choline [extracellular space] + H2O [cytosol] → ADP [cytosol] + Choline [cytosol] + H+ [cytosol] + Phosphate [cytosol]
   Genes: k141_37_391 or k141_42_110

14. L-cysteine transport via ABC system, EC 3.6.3.21
   ATP [cytosol] + L-Cysteine [extracellular space] + H2O [cytosol] → ADP [cytosol] + L-Cysteine [cytosol] + H+ [cytosol] + Phosphate [cytosol]
   Genes: k141_32_348 or k141_37_460 or k141_48_67

15. Major Facilitator(MFS) TCDB:2.A.1.14.6
   Chloride [extracellular space] ⇌ Chloride [cytosol]
   Genes: k141_42_45

16. D-alanine transport via proton symport
   D-Alanine [extracellular space] + H+ [extracellular space] → D-Alanine [cytosol] + H+ [cytosol]
   Genes: k141_32_87

17. Dodecanoate transport via proton symport
   Dodecanoate (n-C12:0) [periplasm] + H+ [periplasm] → Dodecanoate (n-C12:0) [cytosol] + H+ [cytosol]

18. Dihydroxyacetone transport via facilitated diffusion
   Dihydroxyacetone [extracellular space] ⇌ Dihydroxyacetone [cytosol]
   Genes: k141_28_77

19. Diacetyl diffusion
   Diacetyl [cytosol] ⇌ Diacetyl [extracellular space]

20. D-serine transport via proton symport
   H+ [extracellular space] + D-Serine [extracellular space] → H+ [cytosol] + D-Serine [cytosol]
   Genes: k141_32_87

21. Ethanolamine transport inout via proton symport
   Ethanolamine [extracellular space] + H+ [extracellular space] → Ethanolamine [cytosol] + H+ [cytosol]

22. Iron (II) transport via ABC system
   ATP [cytosol] + Fe2+ [extracellular space] + H2O [cytosol] → ADP [cytosol] + Fe2+ [cytosol] + H+ [cytosol] + Phosphate [cytosol]
   Genes: k141_32_209 or k141_39_44

23. Iron (III) transport via ABC system, EC 3.6.3.30
   ATP [cytosol] + Iron (Fe3+) [extracellular space] + H2O [cytosol] → ADP [cytosol] + Iron (Fe3+) [cytosol] + H+ [cytosol] + Phosphate [cytosol]
   Genes: k141_17_88 or k141_28_202 or k141_32_209 or k141_32_210 or (k141_14_19 and k141_37_460) or (k141_28_202 and k141_32_210) or (k141_32_209 and k141_32_210)

24. Iron  III  dicitrate transport via ABC system
   ATP [cytosol] + 2 Citrate [extracellular space] + Iron (Fe3+) [extracellular space] + H2O [cytosol] → ADP [cytosol] + 2 Citrate [cytosol] + Iron (Fe3+) [cytosol] + H+ [cytosol] + Phosphate [cytosol]
   Genes: k141_32_210 or k141_32_254 or (k141_17_88 and k141_32_210)

25. Formate transport in via proton symport
   Formate [extracellular space] + H+ [extracellular space] → Formate [cytosol] + H+ [cytosol]
   Genes: k141_48_100

26. D-fructose transport via PEP:Pyr PTS
   D-Fructose [extracellular space] + Phosphoenolpyruvate [cytosol] → D-Fructose 1-phosphate [cytosol] + Pyruvate [cytosol]
   Genes: k141_39_62

27. D-fructose transport in via proton symport (periplasm)
   D-Fructose [periplasm] + H+ [periplasm] → D-Fructose [cytosol] + H+ [cytosol]
   Genes: k141_32_59

28. Galactitol transport via PEP:Pyr PTS
   Galactitol [extracellular space] + Phosphoenolpyruvate [cytosol] → Galactitol 1-phosphate [cytosol] + Pyruvate [cytosol]
   Genes: k141_39_62

29. D-Galacturonate transport (transport mechanism unknown - evidence from biolog data)
   D-Galacturonate [extracellular space] ⇌ D-Galacturonate [cytosol]

30. D-galacturonate transport via proton symport, reversible
   D-Galacturonate [extracellular space] + H+ [extracellular space] → D-Galacturonate [cytosol] + H+ [cytosol]
   Genes: k141_28_17

31. D galactose transport in via proton symport
   D-Galactose [extracellular space] + H+ [extracellular space] → D-Galactose [cytosol] + H+ [cytosol]
   Genes: k141_32_59

32. D-glucosamine transport via PEP:Pyr PTS
   D-Glucosamine [extracellular space] + Phosphoenolpyruvate [cytosol] → D-Glucosamine 6-phosphate [cytosol] + Pyruvate [cytosol]
   Genes: k141_39_62

33. D-glucuronate transport via proton symport, reversible
   D-Glucuronate [extracellular space] + H+ [extracellular space] → D-Glucuronate [cytosol] + H+ [cytosol]
   Genes: k141_28_148 or k141_28_17

34. D-glucose transport via PEP:Pyr PTS
   D-Glucose [extracellular space] + Phosphoenolpyruvate [cytosol] → D-Glucose 6-phosphate [cytosol] + Pyruvate [cytosol]
   Genes: k141_39_62

35. L-glutamine transport via ABC system, EC 3.6.3.21
   ATP [cytosol] + L-Glutamine [extracellular space] + H2O [cytosol] → ADP [cytosol] + L-Glutamine [cytosol] + H+ [cytosol] + Phosphate [cytosol]
   Genes: k141_32_348 or k141_37_274 or k141_37_460 or k141_48_67 or k141_65_25

36. Glucan transport via ATP transporter
   ATP [cytosol] + Beta-1,3/1,4-glucan (Barley, n=6, Glc beta1->3,4 Glc) [extracellular space] + H2O [cytosol] → ADP [cytosol] + Beta-1,3/1,4-glucan (Barley, n=6, Glc beta1->3,4 Glc) [cytosol] + H+ [cytosol] + Phosphate [cytosol]

37. Glucan transport via ATP transporter
   ATP [cytosol] + Beta-1,3/1,4-glucan (Barley, n=4, Glc beta1->3,4 Glc) [extracellular space] + H2O [cytosol] → ADP [cytosol] + Beta-1,3/1,4-glucan (Barley, n=4, Glc beta1->3,4 Glc) [cytosol] + H+ [cytosol] + Phosphate [cytosol]

38. L-glutamate transport via ABC system, EC 3.6.3.21
   ATP [cytosol] + L-Glutamate [extracellular space] + H2O [cytosol] → ADP [cytosol] + L-Glutamate [cytosol] + H+ [cytosol] + Phosphate [cytosol]
   Genes: k141_32_348 or k141_37_460 or k141_65_25

39. Glycerol 3 phosphate transport in via proton symport
   Glycerol 3-phosphate [extracellular space] + H+ [extracellular space] → Glycerol 3-phosphate [cytosol] + H+ [cytosol]
   Genes: k141_42_118

40. Glycine betaine transport via ABC system
   ATP [cytosol] + Glycine betaine [extracellular space] + H2O [cytosol] → ADP [cytosol] + Glycine betaine [cytosol] + H+ [cytosol] + Phosphate [cytosol]
   Genes: k141_14_19 or k141_17_88 or k141_37_391 or k141_42_110

41. Glycerol-3-phosphate : phosphate antiporter
   Glycerol 3-phosphate [extracellular space] + Phosphate [cytosol] → Glycerol 3-phosphate [cytosol] + Phosphate [extracellular space]
   Genes: k141_42_118

42. Glycine transport via ABC system
   ATP [cytosol] + Glycine [periplasm] + H2O [cytosol] → ADP [cytosol] + Glycine [cytosol] + H+ [cytosol] + Phosphate [cytosol]
   Genes: k141_14_19 or k141_65_25

43. Glutathione transport
   ATP [cytosol] + Reduced glutathione [extracellular space] + H2O [cytosol] → ADP [cytosol] + Reduced glutathione [cytosol] + H+ [cytosol] + Phosphate [cytosol]
   Genes: k141_48_67 or k141_65_25

44. H2s transport (diffusion)
   Hydrogen sulfide [cytosol] ⇌ Hydrogen sulfide [extracellular space]
   Genes: none (spontaneous)

45. Hexadecanoate transport via proton symport
   H+ [periplasm] + Hexadecanoate (n-C16:0) [periplasm] → H+ [cytosol] + Hexadecanoate (n-C16:0) [cytosol]

46. L-histidine transport via ABC system, EC 3.6.3.21
   ATP [cytosol] + H2O [cytosol] + L-Histidine [extracellular space] → ADP [cytosol] + H+ [cytosol] + L-Histidine [cytosol] + Phosphate [cytosol]
   Genes: k141_32_348 or k141_37_460 or k141_42_114

47. L-isoleucine transport via ABC system
   ATP [cytosol] + H2O [cytosol] + L-Isoleucine [extracellular space] → ADP [cytosol] + H+ [cytosol] + L-Isoleucine [cytosol] + Phosphate [cytosol]
   Genes: k141_14_19 or k141_32_348 or k141_37_460

48. Myo-Inositol transport (transport mechanism unknown - evidence from biolog data)
   Myo-Inositol [extracellular space] ⇌ Myo-Inositol [cytosol]

49. Inositol transport in via ABC transport
   ATP [cytosol] + H2O [cytosol] + Myo-Inositol [extracellular space] → ADP [cytosol] + H+ [cytosol] + Myo-Inositol [cytosol] + Phosphate [cytosol]
   Genes: k141_37_460

50. Inositol transport in via proton symport
   H+ [extracellular space] + Myo-Inositol [extracellular space] → H+ [cytosol] + Myo-Inositol [cytosol]
   Genes: k141_32_59

51. Potassium ABC transporter, EC 3.6.3.10, 3.6.3.12
   ATP [cytosol] + H2O [cytosol] + Potassium [extracellular space] → ADP [cytosol] + H+ [cytosol] + Potassium [cytosol] + Phosphate [cytosol]
   Genes: k141_32_51 or k141_32_52 or (k141_32_51 and k141_32_52) or (k141_32_51 and k141_32_52 and k141_32_53)

52. L-leucine transport via ABC system
   ATP [cytosol] + H2O [cytosol] + L-Leucine [extracellular space] → ADP [cytosol] + H+ [cytosol] + L-Leucine [cytosol] + Phosphate [cytosol]
   Genes: k141_14_19 or k141_32_348 or k141_37_460

53. L-leucine transport in via sodium symport
   L-Leucine [periplasm] + Sodium [periplasm] ⇌ L-Leucine [cytosol] + Sodium [cytosol]

54. Laminoribiose transport via ABC-transporter
   ATP [cytosol] + H2O [cytosol] + Laminaribiose [extracellular space] → ADP [cytosol] + H+ [cytosol] + Laminaribiose [cytosol] + Phosphate [cytosol]

55. Maltose transport via PEP:Pyr PTS
   Maltose [extracellular space] + Phosphoenolpyruvate [cytosol] → Maltose 6'-phosphate [cytosol] + Pyruvate [cytosol]
   Genes: k141_39_62

56. Malate HNa lactate antiporter
   2 H+ [extracellular space] + L-Lactate [cytosol] + L-Malate [extracellular space] + Sodium [cytosol] → 2 H+ [cytosol] + L-Lactate [extracellular space] + L-Malate [cytosol] + Sodium [extracellular space]
   Genes: k141_1_143

57. Mannotriose transport via ABC transporter
   ATP [cytosol] + H2O [cytosol] + Mannotriose (beta-1,4) [extracellular space] → ADP [cytosol] + H+ [cytosol] + Mannotriose (beta-1,4) [cytosol] + Phosphate [cytosol]

58. D-mannose transport via PEP:Pyr PTS
   D-Mannose [extracellular space] + Phosphoenolpyruvate [cytosol] → D-Mannose 6-phosphate [cytosol] + Pyruvate [cytosol]
   Genes: k141_39_62

59. D-methionine transport via ABC system
   ATP [cytosol] + H2O [cytosol] + D-Methionine [extracellular space] → ADP [cytosol] + H+ [cytosol] + D-Methionine [cytosol] + Phosphate [cytosol]
   Genes: k141_37_274 or k141_48_67 or k141_65_25

60. L methionine S oxide transport via ABC system
   ATP [cytosol] + H2O [cytosol] + L Methionine S oxide [extracellular space] → ADP [cytosol] + H+ [cytosol] + L Methionine S oxide [cytosol] + Phosphate [cytosol]
   Genes: k141_37_274 or k141_48_67

61. L-methionine transport via ABC system
   ATP [cytosol] + H2O [cytosol] + L-Methionine [extracellular space] → ADP [cytosol] + H+ [cytosol] + L-Methionine [cytosol] + Phosphate [cytosol]
   Genes: k141_32_348 or k141_37_274 or k141_37_460 or k141_48_67 or k141_65_25

62. Magnesium transport in/out via permease (no H+)
   Magnesium [cytosol] ⇌ Magnesium [extracellular space]
   Genes: k141_14_86 or k141_37_22 or k141_37_434

63. Mannitol transport via PEP:Pyr PTS
   D-Mannitol [extracellular space] + Phosphoenolpyruvate [cytosol] → D-Mannitol 1-phosphate [cytosol] + Pyruvate [cytosol]
   Genes: k141_39_60 or (k141_39_60 and k141_39_62)

64. Methanesulfonate transport via ABC system
   ATP [cytosol] + H2O [cytosol] + Methanesulfonate [extracellular space] → ADP [cytosol] + H+ [cytosol] + Methanesulfonate [cytosol] + Phosphate [cytosol]
   Genes: k141_28_46

65. NADH: quinone oxidoreductas, NQR-type
   4 H+ [cytosol] + Sodium [cytosol] + NADH [cytosol] + Ubiquinone-8 [cytosol] → 3 H+ [periplasm] + Sodium [periplasm] + NAD+ [cytosol] + Ubiquinol-8 [cytosol]
   Genes: k141_33_46 and k141_33_47 and k141_33_48 and k141_33_50

66. Sodium proton antiporter (H:NA is 2)
   2 H+ [extracellular space] + Sodium [cytosol] → 2 H+ [cytosol] + Sodium [extracellular space]
   Genes: k141_32_318 or k141_42_170 or (k141_1_143 and k141_42_170)

67. Octadecanoate transport via proton symport
   H+ [periplasm] + Octadecanoate (n-C18:0) [periplasm] → H+ [cytosol] + Octadecanoate (n-C18:0) [cytosol]

68. Octadecenoate transport via proton symport
   H+ [periplasm] + Octadecenoate (n-C18:1) [periplasm] → H+ [cytosol] + Octadecenoate (n-C18:1) [cytosol]

69. OXAt_1
   Oxalate [extracellular space] ⇌ Oxalate [cytosol]

70. Inorganic diphosphatase (sodium translocation)
   H2O [cytosol] + Sodium [cytosol] + Diphosphate [cytosol] → H+ [cytosol] + Sodium [extracellular space] + 2 Phosphate [cytosol]
   Genes: k141_33_45

71. Propanoyl phosphate transport (transport mechanism unknown - evidence from biolog data)
   Propanoyl phosphate [extracellular space] ⇌ Propanoyl phosphate [cytosol]

72. L-proline transport via ABC system
   ATP [cytosol] + H2O [cytosol] + L-Proline [extracellular space] → ADP [cytosol] + H+ [cytosol] + Phosphate [cytosol] + L-Proline [cytosol]
   Genes: k141_14_19 or k141_17_88 or k141_32_348 or k141_37_460 or k141_42_110

73. Putrescine transport via ABC system, EC 3.6.3.31
   ATP [cytosol] + H2O [cytosol] + Putrescine [extracellular space] → ADP [cytosol] + H+ [cytosol] + Phosphate [cytosol] + Putrescine [cytosol]
   Genes: k141_33_78 or k141_39_34 or k141_42_110 or k141_48_67

74. Raffinose transport in via proton symport
   H+ [extracellular space] + Raffinose [extracellular space] → H+ [cytosol] + Raffinose [cytosol]

75. L-serine transport via ABC system (periplasm)
   ATP [cytosol] + H2O [cytosol] + L-Serine [periplasm] → ADP [cytosol] + H+ [cytosol] + Phosphate [cytosol] + L-Serine [cytosol]
   Genes: k141_14_19

76. Siderophore Mediated Iron Acquisition: Staphyloferrin B transport via ABC
   ATP [cytosol] + H2O [cytosol] + Iron bound extracellular staphyloferrin A [extracellular space] → ADP [cytosol] + Fe2+ [cytosol] + H+ [cytosol] + Phosphate [cytosol] + Staphyloferrin A [cytosol]
   Genes: k141_32_209

77. Siderophore Mediated Iron Acquisition: Staphyloferrin A export
   ATP [cytosol] + H2O [cytosol] + Staphyloferrin A [cytosol] → ADP [cytosol] + H+ [cytosol] + Phosphate [cytosol] + Staphyloferrin A [extracellular space]
   Genes: k141_32_209

78. Sulfate transport in via proton symport
   H+ [extracellular space] + Sulfate [extracellular space] → H+ [cytosol] + Sulfate [cytosol]
   Genes: k141_42_183

79. Spermidine transport via ABC system, EC 3.6.3.31
   ATP [cytosol] + H2O [cytosol] + Spermidine [extracellular space] → ADP [cytosol] + H+ [cytosol] + Phosphate [cytosol] + Spermidine [cytosol]
   Genes: k141_33_78 or k141_48_67

80. Sucrose transport via PEP:Pyr PTS
   Phosphoenolpyruvate [cytosol] + Sucrose [extracellular space] → Pyruvate [cytosol] + Sucrose 6-phosphate [cytosol]
   Genes: k141_39_62

81. Sulfate transport via ABC system, EC 3.6.3.25
   ATP [cytosol] + H2O [cytosol] + Sulfate [extracellular space] → ADP [cytosol] + H+ [cytosol] + Phosphate [cytosol] + Sulfate [cytosol]
   Genes: k141_32_348 or k141_42_183 or k141_48_67 or (k141_32_348 and k141_42_183)

82. D-tartrate transport (transport mechanism unknown - evidence from biolog data)
   D-tartrate [extracellular space] ⇌ D-tartrate [cytosol]

83. Thiamine transport via ABC system
   ATP [cytosol] + H2O [cytosol] + Thiamin [extracellular space] → ADP [cytosol] + H+ [cytosol] + Phosphate [cytosol] + Thiamin [cytosol]
   Genes: k141_28_179

84. Trehalose transport via PEP:Pyr PTS, EC 2.7.1.69
   Phosphoenolpyruvate [cytosol] + Trehalose [extracellular space] → Pyruvate [cytosol] + Alpha,alpha'-Trehalose 6-phosphate [cytosol]
   Genes: k141_39_62

85. Thiosulfate transport via ABC system, EC 3.6.3.25
   ATP [cytosol] + H2O [cytosol] + Thiosulfate [extracellular space] → ADP [cytosol] + H+ [cytosol] + Phosphate [cytosol] + Thiosulfate [cytosol]
   Genes: k141_32_348 and k141_42_183

86. L-valine transport via ABC system
   ATP [cytosol] + H2O [cytosol] + L-Valine [extracellular space] → ADP [cytosol] + H+ [cytosol] + Phosphate [cytosol] + L-Valine [cytosol]
   Genes: k141_14_19 or k141_32_348 or k141_37_460

87. Xylotriose ABC transport
   ATP [cytosol] + H2O [cytosol] + Xylotriose [extracellular space] → ADP [cytosol] + H+ [cytosol] + Phosphate [cytosol] + Xylotriose [cytosol]

88. Oligo-xylan ABC transport
   ATP [cytosol] + H2O [cytosol] + Xylan (4 backbone units, 1 glcur side chain) [extracellular space] → ADP [cytosol] + H+ [cytosol] + Phosphate [cytosol] + Xylan (4 backbone units, 1 glcur side chain) [cytosol]

89. Xylobiose ABC transport
   ATP [cytosol] + H2O [cytosol] + Xylobiose [extracellular space] → ADP [cytosol] + H+ [cytosol] + Phosphate [cytosol] + Xylobiose [cytosol]

90. D-xylose transport via ABC system
   ATP [cytosol] + H2O [cytosol] + D-Xylose [extracellular space] → ADP [cytosol] + H+ [cytosol] + Phosphate [cytosol] + D-Xylose [cytosol]
   Genes: k141_37_274

91. D-xylose transport in via proton symport
   H+ [extracellular space] + D-Xylose [extracellular space] → H+ [cytosol] + D-Xylose [cytosol]
   Genes: k141_22_19 or k141_32_59

92. Facilitated diffusion
   Folate [extracellular space] → Folate [cytosol]

93. Acetoin transport via ABC system
   R Acetoin [extracellular space] + ATP [cytosol] + H2O [cytosol] → R Acetoin [cytosol] + ADP [cytosol] + H+ [cytosol] + Phosphate [cytosol]
   Genes: k141_37_460 or (k141_17_88 and k141_37_460 and k141_65_23)

94. Acetoin efflux  via ABC system
   R Acetoin [cytosol] + ATP [cytosol] + H2O [cytosol] → R Acetoin [extracellular space] + ADP [cytosol] + H+ [cytosol] + Phosphate [cytosol]
   Genes: k141_17_88 and k141_37_460 and k141_65_23

95. Cobalt (Co+2) transport via diffusion (extracellular to cytoplasm)
   Co2+ [cytosol] ⇌ Co2+ [extracellular space]
   Genes: k141_37_22 or k141_37_434

96. Cobalt transport via ABC system
   ATP [cytosol] + Co2+ [extracellular space] + H2O [cytosol] → ADP [cytosol] + Co2+ [cytosol] + H+ [cytosol] + Phosphate [cytosol]
   Genes: k141_28_46

97. Copper transport via ABC system, EC 3.6.3.4
   ATP [cytosol] + Copper [extracellular space] + H2O [cytosol] → ADP [cytosol] + Copper [cytosol] + H+ [cytosol] + Phosphate [cytosol]
   Genes: k141_32_52

98. Copper export via ATPase, EC 3.6.3.4
   ATP [cytosol] + Copper [cytosol] + H2O [cytosol] → ADP [cytosol] + Copper [extracellular space] + H+ [cytosol] + Phosphate [cytosol]
   Genes: k141_17_93 or k141_32_52 or (k141_17_93 and k141_32_52)

99. Manganese transport via ABC system, EC 3.6.3.35
   ATP [cytosol] + H2O [cytosol] + Manganese [extracellular space] → ADP [cytosol] + H+ [cytosol] + Manganese [cytosol] + Phosphate [cytosol]
   Genes: k141_28_202 or k141_28_235 or (k141_28_142 and k141_33_78) or (k141_28_142 and k141_28_202 and k141_33_77)

100. Mn2t
   2 H+ [extracellular space] + Manganese [cytosol] → 2 H+ [cytosol] + Manganese [extracellular space]
   Genes: k141_43_31

101. Manganese transport in via proton symport
   H+ [extracellular space] + Manganese [extracellular space] → H+ [cytosol] + Manganese [cytosol]
   Genes: k141_43_31

102. Molybdate transport via ABC system, EC 3.6.3.29
   ATP [cytosol] + H2O [cytosol] + Molybdate [extracellular space] → ADP [cytosol] + H+ [cytosol] + Molybdate [cytosol] + Phosphate [cytosol]
   Genes: k141_12_10 or k141_32_126 or k141_32_348

103. T06232b, EC 3.6.3.29
   ATP [cytosol] + H2O [cytosol] + Molybdate [cytosol] → ADP [cytosol] + H+ [cytosol] + Molybdate [extracellular space] + Phosphate [cytosol]
   Genes: k141_12_10

104. Nickel transport via ABC system, EC 3.6.3.24
   ATP [cytosol] + H2O [cytosol] + Nickel [extracellular space] → ADP [cytosol] + H+ [cytosol] + Nickel [cytosol] + Phosphate [cytosol]
   Genes: k141_65_25

105. Nickel transport in/out via permease(noH+)
   Nickel [cytosol] ⇌ Nickel [extracellular space]
   Genes: k141_37_434

106. Zinc transport out via antiport
   H+ [extracellular space] + Potassium [extracellular space] + Zinc [cytosol] → H+ [cytosol] + Potassium [cytosol] + Zinc [extracellular space]
   Genes: k141_17_34

107. Zinc transport via ABC system, EC 3.6.3.5
   ATP [cytosol] + H2O [cytosol] + Zinc [extracellular space] → ADP [cytosol] + H+ [cytosol] + Phosphate [cytosol] + Zinc [cytosol]
   Genes: k141_28_142 or k141_28_202 or (k141_28_142 and k141_28_202) or (k141_28_142 and k141_28_202 and k141_33_77)

Genes: k141_39_62, k141_37_460, k141_17_88, k141_65_23, k141_14_19, k141_32_348, k141_32_59, k141_65_25, k141_1_214, k141_17_93, k141_32_52, k141_17_34, k141_37_391, k141_42_110, k141_37_22, k141_37_434, k141_28_46, k141_48_67, k141_42_45, k141_32_87, k141_28_77, k141_32_209, k141_39_44, k141_28_202, k141_32_210, k141_32_254, k141_48_100, k141_28_17, k141_28_148, k141_37_274, k141_42_118, k141_42_114, k141_32_51, k141_32_53, k141_1_143, k141_14_86, k141_39_60, k141_28_235, k141_28_142, k141_33_78, k141_33_77, k141_43_31, k141_12_10, k141_32_126, k141_33_46, k141_33_47, k141_33_48, k141_33_50, k141_32_318, k141_42_170, k141_33_45, k141_39_34, k141_42_183, k141_28_179, k141_22_19